biotin-carboxyl carrier protein assembly in an organism or community that the file does not name
Subsystem of R_gnavus (DriesClose/Validation-PaRMMoSaHN), a genome-scale metabolic model of an organism or community that the file does not name. It holds 6 reactions and 3 genes.

1. Acetyl-CoA carbon-dioxide ligase (rxn05321_c0), EC 2.1.3.15
   Acetyl-CoA + carboxybiotin -> Malonyl-CoA + BIOT  (cytosol)
   Genes: BPNJPA_01085

2. Biotin:CoA ligase (AMP-forming) (rxn00792_c0), EC 6.3.4.15
   ATP + BIOT -> PPi + Biotinyl-5-AMP  (cytosol)
   Genes: BPNJPA_14175

3. Biotinyl-5'-AMP:apo-[carboxylase] ligase (AMP-forming) (rxn06864_c0), EC 6.3.4.15
   Biotinyl-5-AMP + Apo-[carboxylase] -> H+ + AMP + Holo-[carboxylase]  (cytosol)
   Genes: BPNJPA_14175

4. biotin-carboxyl-carrier-protein:carbon-dioxide ligase (ADP-forming) (rxn06672_c0), EC 6.3.4.14
   ATP + H2CO3 + Holo-[carboxylase] -> Phosphate + H+ + ADP + Carboxybiotin-carboxyl-carrier protein  (cytosol)
   Genes: BPNJPA_01090

5. Acetyl-CoA:carbon-dioxide ligase (ADP-forming) (rxn06673_c0), EC 2.1.3.15
   Acetyl-CoA + Carboxybiotin-carboxyl-carrier protein -> Malonyl-CoA + Holo-[carboxylase]  (cytosol)
   Genes: BPNJPA_01085

6. Biotin:apo-[acetyl-CoA:carbondioxide ligase (ADP-forming)] ligase (AMP-forming) (rxn06726_c0), EC 6.3.4.15
   ATP + BIOT + Apo-[acetyl-CoA carboxylase] -> PPi + H+ + AMP + Holo-[acetyl-CoA carboxylase]  (cytosol)
   Genes: BPNJPA_14175